8-amino-7-oxononanoate biosynthesis I in Phocaeicola dorei DSM 17855
Subsystem of Generated by homology with MetaCyc database (JunGeng/Microbiota-D3), a genome-scale metabolic model of Phocaeicola dorei DSM 17855. It holds 4 reactions and 3 genes.

reaction | equation | compartment | EC | gene rule | PMID
RXN-11479: 3-oxo-pimeloyl-[acp] methyl ester synthase | Glutaryl-ACP-methyl-esters + Malonyl-acyl-carrierprotein- + H+ → 3-Ketopimeloyl-ACP-methyl-esters + Acyl carrier protein + CO2 | system | 2.3.1.179, 2.3.1.41 | GKD17_RS21530 | -
RXN-11480: 3-oxo-pimeloyl-[acp] methyl ester reductase | 3-Ketopimeloyl-ACP-methyl-esters + NADPH + H+ → 3-hydroxypimeloyl-ACP-methyl-esters + NADP+ | system | 1.1.1.100 | GKD17_RS13300 | -
RXN-11476: 3-oxo-glutaryl-[acp] methyl ester reductase | 3-Ketoglutaryl-ACP-methyl-ester + NADPH + H+ → 3-Hydroxyglutaryl-ACP-methyl-ester + NADP+ | system | 1.1.1.100 | GKD17_RS13300 | -
RXN-11483: pimeloyl-[acp] methyl ester esterase;pimeloyl-[acyl-carrier protein] methyl ester esterase;pimelyl-[acyl-carrier protein] methyl ester esterase | O-[S-(6-methoxycarbonylhexanoyl)pantetheine-4'-phosphoryl]-L-serine(1-) residue + H2O → methanol + H+ + 7-Hydroxy-7-oxoheptanoyl-[acyl-carrier protein] | system | 3.1.1.85 | GKD17_RS08460 | -

Genes: GKD17_RS21530, GKD17_RS13300, GKD17_RS08460